Styrene degradation in Escherichia coli O157:H7 (strain EC4115 / EHEC)
Subsystem of Path2Models BMID000000141742, a genome-scale metabolic model of Escherichia coli O157:H7 (strain EC4115 / EHEC). It holds 3 reactions and 2 genes.
The model assigns no subsystems; reactions are grouped by the KEGG pathway of their KEGG reaction, so a group may be only a fragment of its pathway. Arrows are two-way because the pipeline did not curate directions.

- 4-maleylacetoacetate <-> 4-fumarylacetoacetate(2-) in the intracellular. 4-Maleylacetoacetate cis-trans-isomerase (EC 5.2.1.2), encoded by MetaCyc_GHOB_3260_MONOMER.
- H2O + 4-fumarylacetoacetate(2-) <-> H(+) + acetoacetate + fumarate(2-) in the intracellular. 4-fumarylacetoacetate fumarylhydrolase (EC 3.7.1.2), encoded by MetaCyc_GHOB_3261_MONOMER.
- H(+) + 4-maleylacetoacetate <-> homogentisate + dioxygen in the intracellular. Homogentisate:oxygen 1,2-oxidoreductase (decyclizing) (EC 1.13.11.5), no gene assigned.